The Consensus Genome-Scale Metabolic Model of Yeast (uditakankananonononono/weird-11-ai-evolved-biofactories): Transport [er, g]
Organism: Saccharomyces cerevisiae S288C
41 reactions and 1 gene.

1. ceramide-2' (sphinganine:n-C24:0OH) transport
   ceramide-2' (C24) [endoplasmic reticulum] <=> ceramide-2' (C24) [Golgi]
   Evidence: PMID 12484746

2. ceramide-2' (sphinganine:n-C26:0OH) transport
   ceramide-2' (C26) [endoplasmic reticulum] <=> ceramide-2' (C26) [Golgi]
   Evidence: PMID 12484746

3. ceramide-3 (Phytosphingosine:n-C24:0OH) transport
   ceramide-3 (C24) [endoplasmic reticulum] <=> ceramide-3 (C24) [Golgi]
   Evidence: PMID 12484746

4. ceramide-3 (Phytosphingosine:n-C26:0OH) transport
   ceramide-3 (C26) [endoplasmic reticulum] <=> ceramide-3 (C26) [Golgi]
   Evidence: PMID 12484746

5. ceramide transport
   ceramide-1 (C24) [Golgi] <=> ceramide-1 (C24) [endoplasmic reticulum]

6. ceramide transport
   ceramide-2 (C24) [Golgi] <=> ceramide-2 (C24) [endoplasmic reticulum]

7. ceramide transport
   ceramide-4 (C24) [Golgi] <=> ceramide-4 (C24) [endoplasmic reticulum]

8. ceramide transport
   ceramide-1 (C26) [Golgi] <=> ceramide-1 (C26) [endoplasmic reticulum]

9. ceramide transport
   ceramide-2 (C26) [Golgi] <=> ceramide-2 (C26) [endoplasmic reticulum]

10. ceramide transport
   ceramide-4 (C26) [Golgi] <=> ceramide-4 (C26) [endoplasmic reticulum]

11. IPC transport
   inositol-P-ceramide A (C24) [Golgi] <=> inositol-P-ceramide A (C24) [endoplasmic reticulum]

12. IPC transport
   inositol-P-ceramide B (C24) [Golgi] <=> inositol-P-ceramide B (C24) [endoplasmic reticulum]

13. IPC transport
   inositol-P-ceramide B' (C24) [Golgi] <=> inositol-P-ceramide B' (C24) [endoplasmic reticulum]

14. IPC transport
   inositol-P-ceramide C (C24) [Golgi] <=> inositol-P-ceramide C (C24) [endoplasmic reticulum]

15. IPC transport
   inositol-P-ceramide D (C24) [Golgi] <=> inositol-P-ceramide D (C24) [endoplasmic reticulum]

16. IPC transport
   inositol-P-ceramide A (C26) [Golgi] <=> inositol-P-ceramide A (C26) [endoplasmic reticulum]

17. IPC transport
   inositol-P-ceramide B (C26) [Golgi] <=> inositol-P-ceramide B (C26) [endoplasmic reticulum]

18. IPC transport
   inositol-P-ceramide B' (C26) [Golgi] <=> inositol-P-ceramide B' (C26) [endoplasmic reticulum]

19. IPC transport
   inositol-P-ceramide C (C26) [Golgi] <=> inositol-P-ceramide C (C26) [endoplasmic reticulum]

20. IPC transport
   inositol-P-ceramide D (C26) [Golgi] <=> inositol-P-ceramide D (C26) [endoplasmic reticulum]

21. M(IP)2C transport
   inositol phosphomannosylinositol phosphoceramide A (C24) [Golgi] <=> inositol phosphomannosylinositol phosphoceramide A (C24) [endoplasmic reticulum]

22. M(IP)2C transport
   inositol phosphomannosylinositol phosphoceramide B (C24) [Golgi] <=> inositol phosphomannosylinositol phosphoceramide B (C24) [endoplasmic reticulum]

23. M(IP)2C transport
   inositol phosphomannosylinositol phosphoceramide B' (C24) [Golgi] <=> inositol phosphomannosylinositol phosphoceramide B' (C24) [endoplasmic reticulum]

24. M(IP)2C transport
   inositol phosphomannosylinositol phosphoceramide C (C24) [Golgi] <=> inositol phosphomannosylinositol phosphoceramide C (C24) [endoplasmic reticulum]

25. M(IP)2C transport
   inositol phosphomannosylinositol phosphoceramide D (C24) [Golgi] <=> inositol phosphomannosylinositol phosphoceramide D (C24) [endoplasmic reticulum]

26. M(IP)2C transport
   inositol phosphomannosylinositol phosphoceramide A (C26) [Golgi] <=> inositol phosphomannosylinositol phosphoceramide A (C26) [endoplasmic reticulum]

27. M(IP)2C transport
   inositol phosphomannosylinositol phosphoceramide B (C26) [Golgi] <=> inositol phosphomannosylinositol phosphoceramide B (C26) [endoplasmic reticulum]

28. M(IP)2C transport
   inositol phosphomannosylinositol phosphoceramide B' (C26) [Golgi] <=> inositol phosphomannosylinositol phosphoceramide B' (C26) [endoplasmic reticulum]

29. M(IP)2C transport
   inositol phosphomannosylinositol phosphoceramide C (C26) [Golgi] <=> inositol phosphomannosylinositol phosphoceramide C (C26) [endoplasmic reticulum]

30. M(IP)2C transport
   inositol phosphomannosylinositol phosphoceramide D (C26) [Golgi] <=> inositol phosphomannosylinositol phosphoceramide D (C26) [endoplasmic reticulum]

31. MIPC transport
   mannosylinositol phosphorylceramide A (C24) [Golgi] <=> mannosylinositol phosphorylceramide A (C24) [endoplasmic reticulum]

32. MIPC transport
   mannosylinositol phosphorylceramide B (C24) [Golgi] <=> mannosylinositol phosphorylceramide B (C24) [endoplasmic reticulum]

33. MIPC transport
   mannosylinositol phosphorylceramide B' (C24) [Golgi] <=> mannosylinositol phosphorylceramide B' (C24) [endoplasmic reticulum]

34. MIPC transport
   mannosylinositol phosphorylceramide C (C24) [Golgi] <=> mannosylinositol phosphorylceramide C (C24) [endoplasmic reticulum]

35. MIPC transport
   mannosylinositol phosphorylceramide D (C24) [Golgi] <=> mannosylinositol phosphorylceramide D (C24) [endoplasmic reticulum]

36. MIPC transport
   mannosylinositol phosphorylceramide A (C26) [Golgi] <=> mannosylinositol phosphorylceramide A (C26) [endoplasmic reticulum]

37. MIPC transport
   mannosylinositol phosphorylceramide B (C26) [Golgi] <=> mannosylinositol phosphorylceramide B (C26) [endoplasmic reticulum]

38. MIPC transport
   mannosylinositol phosphorylceramide B' (C26) [Golgi] <=> mannosylinositol phosphorylceramide B' (C26) [endoplasmic reticulum]

39. MIPC transport
   mannosylinositol phosphorylceramide C (C26) [Golgi] <=> mannosylinositol phosphorylceramide C (C26) [endoplasmic reticulum]

40. MIPC transport
   mannosylinositol phosphorylceramide D (C26) [Golgi] <=> mannosylinositol phosphorylceramide D (C26) [endoplasmic reticulum]

41. UDP-N-acetylglucosamine transporter YEA4
   UDP-N-acetyl-alpha-D-glucosamine [endoplasmic reticulum] <=> UDP-N-acetyl-alpha-D-glucosamine [Golgi]
   Genes: YEA4
   Note: added after new annotation (PR #142)